936548.0 (lanl/friendlyNets): Pentose phosphate pathway
Organism: Actinomyces sp. ICM47
9 reactions and 9 genes.
The model file names no subsystems; reactions are grouped by the subsystem or pathway that their identifiers have in BiGG, VMH, KEGG or MetaCyc, so a group may be only a fragment of its pathway.

reaction | equation | compartment | EC | gene rule | PMID
ATP:D-ribose 5-phosphotransferase | D-Ribose + ATP => ADP + H+ + ribose-5-phosphate | cytosol | 2.7.1.15 | EJG15041.1 | -
D-ribose-5-phosphate aldose-ketose-isomerase | ribose-5-phosphate <=> D-Ribulose5-phosphate | cytosol | 5.3.1.6 | EJG15663.1 or EJG15852.1 | -
D-Ribulose-5-phosphate 3-epimerase | D-Ribulose5-phosphate <=> D-Xylulose5-phosphate | cytosol | 5.1.3.1 | EJG15213.1 | -
Sedoheptulose-7-phosphate:D-glyceraldehyde-3-phosphate glycolaldehyde transferase | Sedoheptulose7-phosphate + Glyceraldehyde3-phosphate <=> ribose-5-phosphate + D-Xylulose5-phosphate | cytosol | 2.2.1.1 | EJG14407.1 | -
ATP:D-ribose-5-phosphate diphosphotransferase | ATP + ribose-5-phosphate <=> AMP + H+ + PRPP | cytosol | 2.7.6.1 | EJG15442.1 | -
6-Phospho-D-glucono-1,5-lactone lactonohydrolase | 6-phospho-D-glucono-1-5-lactone + H2O => H+ + 6-Phospho-D-gluconate | cytosol | 3.1.1.31 | EJG15640.1 | -
6-Phospho-D-gluconate:NADP+ 2-oxidoreductase (decarboxylating) | NADP + 6-Phospho-D-gluconate => NADPH + CO2 + D-Ribulose5-phosphate | cytosol | 1.1.1.351, 1.1.1.44 | EJG15336.1 | -
2-deoxy-D-ribose-5-phosphate acetaldehyde-lyase (D-glyceraldehyde-3-phosphate-forming) | deoxyribose-5-phosphate <=> Acetaldehyde + Glyceraldehyde3-phosphate | cytosol | 4.1.2.4 | EJG14718.1 | -
Deoxyribokinase | ADP + H+ + deoxyribose-5-phosphate <=> Thyminose + ATP | cytosol | 2.7.1.15 | EJG15041.1 | -

Genes: EJG15663.1, EJG15852.1, EJG15041.1, EJG15213.1, EJG15640.1, EJG14718.1, EJG15442.1, EJG15336.1, EJG14407.1